# Benzoate degradation - Arthrobacter sp. NyZ413
KEGG pathway artn00362
Organism: Arthrobacter sp. NyZ413 (Prokaryotes > Bacteria > Actinomycetota > Arthrobacter)
Genes are placed on KEGG's reference pathway by orthology. The organism may not use every step.
Class: Metabolism > Xenobiotics biodegradation and metabolism

Reactions
- 2-Hydroxycyclohexane-1-carbonyl-CoA => 2-Oxocyclohexane-1-carbonyl-CoA. 2-Hydroxycyclohexane-1-carbonyl-CoA + NAD+ <=> 2-Oxocyclohexane-1-carbonyl-CoA + NADH + H+ (R05582, EC 1.1.1.-). Catalysed by 2-hydroxycyclohexanecarboxyl-CoA dehydrogenase: ABCW42_21625.
- 2-Oxo-2,3-dihydrofuran-5-acetate => 3-Oxoadipate. 2-Oxo-2,3-dihydrofuran-5-acetate + H2O <=> 3-Oxoadipate (R02991, EC 3.1.1.24). Catalysed by 3-oxoadipate enol-lactonase / 4-carboxymuconolactone decarboxylase: ABCW42_19905.
- Cyclohexane-1-carboxylate => trans-4-Hydroxycyclohexanecarboxylate. Cyclohexane-1-carboxylate + 2 Reduced ferredoxin + Oxygen + 2 H+ <=> trans-4-Hydroxycyclohexanecarboxylate + 2 Oxidized ferredoxin + H2O (R13327, EC 1.14.15.40). Catalysed by 3-phenylpropionate/trans-cinnamate dioxygenase ferredoxin reductase component: ABCW42_14240.
- Catechol => 2-Hydroxymuconate semialdehyde. Catechol + Oxygen <=> 2-Hydroxymuconate semialdehyde (R00816, EC 1.13.11.2). Catalysed by catechol 2,3-dioxygenase: ABCW42_13045.
- 2-Hydroxymuconate <=> gamma-Oxalocrotonate (R03966, EC 5.3.2.6). Catalysed by 4-oxalocrotonate tautomerase: ABCW42_17700.
- 3-Oxoadipyl-CoA => Succinyl-CoA + Acetyl-CoA. Succinyl-CoA + Acetyl-CoA <=> CoA + 3-Oxoadipyl-CoA (R00829, EC 2.3.1.16). Catalysed by acetyl-CoA acyltransferase: ABCW42_08395.
- 3,4-Dihydroxybenzoate => 3-Carboxy-cis,cis-muconate. 3,4-Dihydroxybenzoate + Oxygen <=> 3-Carboxy-cis,cis-muconate (R01631, EC 1.13.11.3). Catalysed by protocatechuate 3,4-dioxygenase, alpha subunit: pcaG (ABCW42_19915); protocatechuate 3,4-dioxygenase, beta subunit: pcaH (ABCW42_19920).
- 3-Carboxy-cis,cis-muconate => 2-Carboxy-2,5-dihydro-5-oxofuran-2-acetate. 2-Carboxy-2,5-dihydro-5-oxofuran-2-acetate <=> 3-Carboxy-cis,cis-muconate (R03307, EC 5.5.1.2). Catalysed by 3-carboxy-cis,cis-muconate cycloisomerase: ABCW42_19910.
- 2-Carboxy-2,5-dihydro-5-oxofuran-2-acetate <=> 2-Oxo-2,3-dihydrofuran-5-acetate. 2-Carboxy-2,5-dihydro-5-oxofuran-2-acetate <=> 2-Oxo-2,3-dihydrofuran-5-acetate + CO2 (R03470, EC 4.1.1.44). Catalysed by 4-carboxymuconolactone decarboxylase: ABCW42_05275, ABCW42_10820, pcaC (ABCW42_19900); 3-oxoadipate enol-lactonase / 4-carboxymuconolactone decarboxylase: ABCW42_19905.
- Parapyruvate => Pyruvate. Parapyruvate <=> 2 Pyruvate (R00008, EC 4.1.3.17). Catalysed by 4-hydroxy-4-methyl-2-oxoglutarate aldolase: ABCW42_08670, ABCW42_08730, ABCW42_11015, ABCW42_19590.
- 4-Hydroxybenzoate <=> 3,4-Dihydroxybenzoate. 4-Hydroxybenzoate + Oxygen + NADPH + H+ <=> 3,4-Dihydroxybenzoate + NADP+ + H2O (R01298, EC 1.14.13.2). Catalysed by p-hydroxybenzoate 3-monooxygenase: ABCW42_19770.
- 4-Hydroxybenzoyl-CoA => 4-Hydroxybenzoate. 4-Hydroxybenzoyl-CoA + H2O <=> 4-Hydroxybenzoate + CoA (R01301, EC 3.1.2.23). Catalysed by 4-hydroxybenzoyl-CoA thioesterase: ABCW42_10770.
- 3-Oxopimeloyl-CoA => Glutaryl-CoA. 3-Oxopimeloyl-CoA + CoA <=> Glutaryl-CoA + Acetyl-CoA (R05586, EC 2.3.1.16). Catalysed by acetyl-CoA acyltransferase: ABCW42_08395.
- Glutaryl-CoA => Crotonoyl-CoA. Glutaryl-CoA + Electron-transferring flavoprotein <=> Crotonoyl-CoA + Reduced electron-transferring flavoprotein + CO2 (R02488, EC 1.3.8.6). Catalysed by glutaryl-CoA dehydrogenase: ABCW42_02225, ABCW42_06925, ABCW42_15950, ABCW42_21180.
- Crotonoyl-CoA => (S)-3-Hydroxybutanoyl-CoA. (S)-3-Hydroxybutanoyl-CoA <=> Crotonoyl-CoA + H2O (R03026, EC 4.2.1.17). Catalysed by enoyl-CoA hydratase: ABCW42_01555.
- (S)-3-Hydroxybutanoyl-CoA => Acetoacetyl-CoA. (S)-3-Hydroxybutanoyl-CoA + NADP+ <=> Acetoacetyl-CoA + NADPH + H+ (R01976, EC 1.1.1.157). Catalysed by 3-hydroxybutyryl-CoA dehydrogenase: ABCW42_16870.
- Acetoacetyl-CoA => Acetyl-CoA. 2 Acetyl-CoA <=> CoA + Acetoacetyl-CoA (R00238, EC 2.3.1.16, 2.3.1.9). Catalysed by acetyl-CoA C-acetyltransferase: ABCW42_01495, ABCW42_06020, ABCW42_11675, ABCW42_11825, ABCW42_15635; acetyl-CoA acyltransferase: ABCW42_08395.
- 3-Hydroxybenzoate => 2,5-Dihydroxybenzoate. 3-Hydroxybenzoate + Oxygen + NADH + H+ <=> 2,5-Dihydroxybenzoate + NAD+ + H2O (R02589, EC 1.14.13.24). Catalysed by 3-hydroxybenzoate 6-monooxygenase: ABCW42_05590.
- (1E)-4-Oxobut-1-ene-1,2,4-tricarboxylate => 4-Carboxy-4-hydroxy-2-oxoadipate. 4-Carboxy-4-hydroxy-2-oxoadipate <=> (1E)-4-Oxobut-1-ene-1,2,4-tricarboxylate + H2O (R04478, EC 4.2.1.83). Catalysed by 4-oxalmesaconate hydratase: ABCW42_03260.
- 4-Carboxy-4-hydroxy-2-oxoadipate <=> Oxaloacetate + Pyruvate (R00350, EC 4.1.3.17). Catalysed by 4-hydroxy-4-methyl-2-oxoglutarate aldolase: ABCW42_08670, ABCW42_08730, ABCW42_11015, ABCW42_19590.
- 3-Sulfocatechol => 2-Hydroxymuconate. 3-Sulfocatechol + Oxygen + H2O <=> 2-Hydroxymuconate + Sulfite (R07795, EC 1.13.11.2). Catalysed by catechol 2,3-dioxygenase: ABCW42_13045.

Other genes on the map
- ABCW42_19890: 3-oxoacid CoA-transferase subunit
- ABCW42_19885: 3-oxoacid CoA-transferase subunit
